Carbon metabolism - Enterococcus gallinarum
KEGG pathway ega01200
Organism: Enterococcus gallinarum (Prokaryotes > Bacteria > Bacilli > Enterococcus)
Derived from the reference map by orthology, which does not show that the pathway is active here.
Class: Pathway map

Carbon metabolism is the most basic aspect of life. This map presents an overall view of central carbon metabolism, where the number of carbons is shown for each compound denoted by a circle, excluding a cofactor (CoA, CoM, THF, or THMPT) that is replaced by an asterisk. The map contains carbon utilization pathways of glycolysis (map00010), pentose phosphate pathway (map00030), and citrate cycle (map00020), and six known carbon fixation pathways (map00710 and map00720) as well as some pathways of methane metabolism (map00680). The six carbon fixation pathways are: (1) reductive pentose phosphate cycle (Calvin cycle) in plants and cyanobacteria that perform oxygenic photosynthesis, (2) reductive citrate cycle in photosynthetic green sulfur bacteria and some chemolithoautotrophs, (3) 3-hydroxypropionate bi-cycle in photosynthetic green nonsulfur bacteria, two variants of 4-hydroxybutyrate pathways in Crenarchaeota called (4) hydroxypropionate-hydroxybutyrate cycle and (5) dicarboxylate-hydroxybutyrate cycle, and (6) reductive acetyl-CoA pathway in methanogenic bacteria.

Glycolysis (Embden-Meyerhof pathway), glucose => pyruvate (module M00001, complete in this genome)
1. alpha-D-Glucose => alpha-D-Glucose 6-phosphate. ATP + alpha-D-Glucose <=> ADP + alpha-D-Glucose 6-phosphate (R01786, EC 2.7.1.2). Catalysed by glucokinase: AL523_10390.
2. alpha-D-Glucose 6-phosphate <=> D-Fructose 6-phosphate (R13199, EC 5.3.1.9). Catalysed by glucose-6-phosphate isomerase: AL523_09835.
3. D-Fructose 6-phosphate => D-Fructose 1,6-bisphosphate. ATP + D-Fructose 6-phosphate <=> ADP + D-Fructose 1,6-bisphosphate (R00756, EC 2.7.1.11). Catalysed by 6-phosphofructokinase 1: pfkA (AL523_09915).
4. D-Fructose 1,6-bisphosphate <=> Glycerone phosphate + D-Glyceraldehyde 3-phosphate (R01068, EC 4.1.2.13). Catalysed by fructose-bisphosphate aldolase, class II: fba (AL523_01610), AL523_02785, AL523_04535, AL523_04540, AL523_09195, AL523_16930.
5. Glycerone phosphate <=> D-Glyceraldehyde 3-phosphate. D-Glyceraldehyde 3-phosphate <=> Glycerone phosphate (R01015, EC 5.3.1.1). Catalysed by triosephosphate isomerase (TIM): AL523_00465, AL523_02790.
6. D-Glyceraldehyde 3-phosphate <=> 3-Phospho-D-glyceroyl phosphate. D-Glyceraldehyde 3-phosphate + Orthophosphate + NAD+ <=> 3-Phospho-D-glyceroyl phosphate + NADH + H+ (R01061, EC 1.2.1.12). Catalysed by glyceraldehyde 3-phosphate dehydrogenase (phosphorylating): gap (AL523_00475), gap (AL523_13230).
7. 3-Phospho-D-glyceroyl phosphate <=> 3-Phospho-D-glycerate. ATP + 3-Phospho-D-glycerate <=> ADP + 3-Phospho-D-glyceroyl phosphate (R01512, EC 2.7.2.3). Catalysed by phosphoglycerate kinase: pgk (AL523_00470).
8. 3-Phospho-D-glycerate <=> 2-Phospho-D-glycerate. 2-Phospho-D-glycerate <=> 3-Phospho-D-glycerate (R01518, EC 5.4.2.11). Catalysed by 2,3-bisphosphoglycerate-dependent phosphoglycerate mutase: AL523_06340, gpmA (AL523_12260).
9. 2-Phospho-D-glycerate <=> Phosphoenolpyruvate. 2-Phospho-D-glycerate <=> Phosphoenolpyruvate + H2O (R00658, EC 4.2.1.11). Catalysed by enolase 1/2/3: AL523_00460.
10. Phosphoenolpyruvate => Pyruvate. ATP + Pyruvate <=> ADP + Phosphoenolpyruvate (R00200, EC 2.7.1.40). Catalysed by pyruvate kinase: pyk (AL523_09920).

Pentose phosphate pathway, oxidative phase, glucose-6P => ribulose-5P (module M00006, complete in this genome)
1. beta-D-Glucose 6-phosphate => D-Glucono-1,5-lactone 6-phosphate. beta-D-Glucose 6-phosphate + NADP+ <=> D-Glucono-1,5-lactone 6-phosphate + NADPH + H+ (R02736, EC 1.1.1.363, 1.1.1.49). Catalysed by glucose-6-phosphate 1-dehydrogenase: AL523_09485. Alternatively: beta-D-Glucose 6-phosphate + NAD+ <=> D-Glucono-1,5-lactone 6-phosphate + NADH + H+ (R10907, EC 1.1.1.363). Catalysed by glucose-6-phosphate 1-dehydrogenase: AL523_09485.
2. D-Glucono-1,5-lactone 6-phosphate => 6-Phospho-D-gluconate. D-Glucono-1,5-lactone 6-phosphate + H2O <=> 6-Phospho-D-gluconate (R02035, EC 3.1.1.31). Catalysed by 6-phosphogluconolactonase: AL523_02490.
3. 6-Phospho-D-gluconate => D-Ribulose 5-phosphate. 6-Phospho-D-gluconate + NADP+ <=> D-Ribulose 5-phosphate + CO2 + NADPH + H+ (R01528, EC 1.1.1.44). Catalysed by 6-phosphogluconate dehydrogenase: gnd (AL523_01485), AL523_09935. Alternatively: 6-Phospho-D-gluconate + NAD+ <=> D-Ribulose 5-phosphate + CO2 + NADH + H+ (R10221, EC 1.1.1.343). Catalysed by 6-phosphogluconate dehydrogenase: gnd, AL523_09935.

Citrate cycle, first carbon oxidation, oxaloacetate => 2-oxoglutarate (module M00010, complete in this genome)
1. Oxaloacetate + Acetyl-CoA <=> Citrate. Citrate + CoA <=> Acetyl-CoA + H2O + Oxaloacetate (R00351, EC 2.3.3.5). Catalysed by 2-methylcitrate synthase: AL523_06715.
2. Citrate => Isocitrate. Citrate <=> cis-Aconitate + H2O (R01325, EC 4.2.1.3). Catalysed by aconitate hydratase A / 2-methylisocitrate dehydratase: acnA (AL523_06710). Then: Isocitrate <=> cis-Aconitate + H2O (R01900, EC 4.2.1.3). Catalysed by aconitate hydratase A / 2-methylisocitrate dehydratase: acnA. Alternatively: Citrate <=> Isocitrate (R01324, EC 4.2.1.3). Catalysed by aconitate hydratase A / 2-methylisocitrate dehydratase: acnA.
3. Isocitrate => 2-Oxoglutarate. Isocitrate + NADP+ <=> Oxalosuccinate + NADPH + H+ (R01899, EC 1.1.1.42). Catalysed by isocitrate dehydrogenase: AL523_06705. Then: Oxalosuccinate <=> 2-Oxoglutarate + CO2 (R00268, EC 1.1.1.42). Catalysed by isocitrate dehydrogenase: AL523_06705. Alternatively: Isocitrate + NADP+ <=> 2-Oxoglutarate + CO2 + NADPH + H+ (R00267, EC 1.1.1.42). Catalysed by isocitrate dehydrogenase: AL523_06705.

Pyruvate oxidation, pyruvate => acetyl-CoA (module M00307, complete in this genome)
1. Pyruvate + Thiamin diphosphate => 2-(alpha-Hydroxyethyl)thiamine diphosphate. Pyruvate + Thiamin diphosphate <=> 2-(alpha-Hydroxyethyl)thiamine diphosphate + CO2 (R00014, EC 1.2.4.1). Catalysed by pyruvate dehydrogenase E1 component subunit alpha: pdhA (AL523_11965); pyruvate dehydrogenase E1 component subunit beta: AL523_11970.
2. 2-(alpha-Hydroxyethyl)thiamine diphosphate + Enzyme N6-(lipoyl)lysine <=> [Dihydrolipoyllysine-residue acetyltransferase] S-acetyldihydrolipoyllysine + Thiamin diphosphate (R03270, EC 1.2.4.1). Catalysed by pyruvate dehydrogenase E1 component subunit alpha: pdhA; pyruvate dehydrogenase E1 component subunit beta: AL523_11970.
3. [Dihydrolipoyllysine-residue acetyltransferase] S-acetyldihydrolipoyllysine => Acetyl-CoA + Enzyme N6-(dihydrolipoyl)lysine. Acetyl-CoA + Enzyme N6-(dihydrolipoyl)lysine <=> CoA + [Dihydrolipoyllysine-residue acetyltransferase] S-acetyldihydrolipoyllysine (R02569, EC 2.3.1.12). Catalysed by pyruvate dehydrogenase E2 component (dihydrolipoyllysine-residue acetyltransferase): AL523_11975.
- Alternative to steps 1-3: Pyruvate => Acetyl-CoA. Pyruvate + CoA + NAD+ <=> Acetyl-CoA + CO2 + NADH + H+ (R00209, EC 1.2.1.104). Catalysed by pyruvate dehydrogenase E1 component subunit alpha: pdhA; pyruvate dehydrogenase E1 component subunit beta: AL523_11970; dihydrolipoyl dehydrogenase: lpdA (AL523_11980); pyruvate dehydrogenase E2 component (dihydrolipoyllysine-residue acetyltransferase): AL523_11975. Alternatively: 2 Reduced ferredoxin + Acetyl-CoA + CO2 + 2 H+ <=> 2 Oxidized ferredoxin + Pyruvate + CoA (R01196, EC 1.2.7.1). Catalysed by pyruvate-ferredoxin/flavodoxin oxidoreductase: nifJ (AL523_14370). Alternatively: Pyruvate + CoA + Oxidized flavodoxin <=> Acetyl-CoA + CO2 + Reduced flavodoxin (R10866, EC 1.2.8.1). Catalysed by pyruvate-ferredoxin/flavodoxin oxidoreductase: nifJ.
4. Enzyme N6-(dihydrolipoyl)lysine => Enzyme N6-(lipoyl)lysine. Enzyme N6-(dihydrolipoyl)lysine + NAD+ <=> Enzyme N6-(lipoyl)lysine + NADH + H+ (R07618, EC 1.8.1.4). Catalysed by dihydrolipoyl dehydrogenase: lpdA.

Cysteine biosynthesis, serine => cysteine (module M00021, complete in this genome)
1. L-Serine => O-Acetyl-L-serine. L-Serine + Acetyl-CoA <=> O-Acetyl-L-serine + CoA (R00586, EC 2.3.1.30). Catalysed by serine O-acetyltransferase: cysE (AL523_05165).
2. O-Acetyl-L-serine + Hydrogen sulfide => L-Cysteine. O-Acetyl-L-serine + Hydrogen sulfide <=> L-Cysteine + Acetate (R00897, EC 2.5.1.47). Catalysed by cysteine synthase: cysK (AL523_13295), AL523_14455.

Phosphate acetyltransferase-acetate kinase pathway, acetyl-CoA => acetate (module M00579, complete in this genome)
1. Acetyl-CoA <=> Acetyl phosphate. Acetyl-CoA + Orthophosphate <=> CoA + Acetyl phosphate (R00230, EC 2.3.1.8). Catalysed by phosphate acetyltransferase: pta (AL523_01030).
2. Acetyl phosphate <=> Acetate. ATP + Acetate <=> ADP + Acetyl phosphate (R00315, EC 2.7.2.1). Catalysed by acetate kinase: AL523_03175.

Pentose phosphate pathway (Pentose phosphate cycle) (module M00004, partly present)
1. beta-D-Glucose 6-phosphate => D-Glucono-1,5-lactone 6-phosphate. Reaction R02736 (AL523_09485), as in step 1 of module M00006. Alternatively: Reaction R10907 (AL523_09485), as in step 1 of module M00006.
2. D-Glucono-1,5-lactone 6-phosphate => 6-Phospho-D-gluconate. Reaction R02035 (AL523_02490), as in step 2 of module M00006.
3. 6-Phospho-D-gluconate => D-Ribulose 5-phosphate. Reaction R01528 (gnd, AL523_09935), as in step 3 of module M00006. Alternatively: Reaction R10221 (gnd, AL523_09935), as in step 3 of module M00006.
4. D-Ribulose 5-phosphate <=> D-Xylulose 5-phosphate (R01529, EC 5.1.3.1). Catalysed by ribulose-phosphate 3-epimerase: AL523_04840, AL523_06075.
5. From the product of step 3: D-Ribulose 5-phosphate <=> D-Ribose 5-phosphate. D-Ribose 5-phosphate <=> D-Ribulose 5-phosphate (R01056, EC 5.3.1.6). Catalysed by ribose 5-phosphate isomerase A: AL523_06350; ribose 5-phosphate isomerase B: rpiB (AL523_06080).
6. D-Ribose 5-phosphate + D-Xylulose 5-phosphate <=> Sedoheptulose 7-phosphate + D-Glyceraldehyde 3-phosphate. Sedoheptulose 7-phosphate + D-Glyceraldehyde 3-phosphate <=> D-Ribose 5-phosphate + D-Xylulose 5-phosphate (R01641, EC 2.2.1.1). Catalysed by transketolase: tkt (AL523_00085), AL523_05345, AL523_05350, AL523_07810, AL523_07815, tkt (AL523_13285).
7. Sedoheptulose 7-phosphate + D-Glyceraldehyde 3-phosphate <=> D-Erythrose 4-phosphate + D-Fructose 6-phosphate. Reaction R08575. No gene is listed for this step.
8. D-Erythrose 4-phosphate + D-Xylulose 5-phosphate <=> D-Fructose 6-phosphate + D-Glyceraldehyde 3-phosphate. D-Fructose 6-phosphate + D-Glyceraldehyde 3-phosphate <=> D-Erythrose 4-phosphate + D-Xylulose 5-phosphate (R01067, EC 2.2.1.1). Catalysed by transketolase: tkt, AL523_05345, AL523_05350, AL523_07810, AL523_07815.
9. D-Fructose 6-phosphate <=> alpha-D-Glucose 6-phosphate. Reaction R13199 (AL523_09835), as in step 2 of module M00001.
10. alpha-D-Glucose 6-phosphate <=> beta-D-Glucose 6-phosphate (R02739, EC 5.3.1.9). Catalysed by glucose-6-phosphate isomerase: AL523_09835.

Semi-phosphorylative Entner-Doudoroff pathway, gluconate => glycerate-3P (module M00308, partly present)
1. D-Gluconic acid => 2-Dehydro-3-deoxy-D-gluconate. Reaction R01538. No gene is listed for this step.
2. 2-Dehydro-3-deoxy-D-gluconate => 2-Dehydro-3-deoxy-6-phospho-D-gluconate. ATP + 2-Dehydro-3-deoxy-D-gluconate <=> ADP + 2-Dehydro-3-deoxy-6-phospho-D-gluconate (R01541, EC 2.7.1.45). Catalysed by 2-dehydro-3-deoxygluconokinase: AL523_11645, AL523_15540.
3. 2-Dehydro-3-deoxy-6-phospho-D-gluconate <=> D-Glyceraldehyde 3-phosphate + Pyruvate (R05605, EC 4.1.2.14). Catalysed by 2-dehydro-3-deoxyphosphogluconate aldolase / (4S)-4-hydroxy-2-oxoglutarate aldolase: AL523_01440, AL523_11640, AL523_14005.
4. D-Glyceraldehyde 3-phosphate <=> 3-Phospho-D-glyceroyl phosphate. Reaction R01061 (gap), as in step 6 of module M00001.
5. 3-Phospho-D-glyceroyl phosphate <=> 3-Phospho-D-glycerate. Reaction R01512 (pgk), as in step 7 of module M00001.

Serine biosynthesis, glycerate-3P => serine (module M00020, partly present)
1. 3-Phospho-D-glycerate => 3-Phosphonooxypyruvate. 3-Phospho-D-glycerate + NAD+ <=> 3-Phosphonooxypyruvate + NADH + H+ (R01513, EC 1.1.1.95). Catalysed by D-3-phosphoglycerate dehydrogenase / 2-oxoglutarate reductase: AL523_00615, AL523_02000.
2. 3-Phosphonooxypyruvate => O-Phospho-L-serine. O-Phospho-L-serine + 2-Oxoglutarate <=> 3-Phosphonooxypyruvate + L-Glutamate (R04173, EC 2.6.1.52). Catalysed by phosphoserine aminotransferase: AL523_02005.
3. O-Phospho-L-serine => L-Serine. Reaction R00582. No gene is listed for this step.

Further reactions
- Acetyl-CoA => Malonyl-CoA. ATP + Acetyl-CoA + HCO3- <=> ADP + Orthophosphate + Malonyl-CoA (R00742, EC 6.4.1.2). Catalysed by acetyl-CoA carboxylase, biotin carboxylase subunit: AL523_14665; acetyl-CoA carboxylase carboxyl transferase subunit alpha: AL523_14655; acetyl-CoA carboxylase carboxyl transferase subunit beta: AL523_14660; acetyl-CoA carboxylase biotin carboxyl carrier protein: accB (AL523_14675).
- (R)-3-Hydroxybutanoyl-CoA <=> Crotonoyl-CoA. (R)-3-Hydroxybutanoyl-CoA <=> Crotonoyl-CoA + H2O (R03027, EC 4.2.1.55). Catalysed by 3-hydroxybutyryl-CoA dehydratase: AL523_14170.
- D-Erythrose 4-phosphate + Glycerone phosphate => Sedoheptulose 1,7-bisphosphate. Sedoheptulose 1,7-bisphosphate <=> Glycerone phosphate + D-Erythrose 4-phosphate (R01829, EC 4.1.2.13). Catalysed by fructose-bisphosphate aldolase, class II: fba, AL523_02785, AL523_04535, AL523_04540, AL523_09195, AL523_16930.
- Pyruvate => Phosphoenolpyruvate. ATP + Pyruvate + Orthophosphate <=> AMP + Phosphoenolpyruvate + Diphosphate (R00206, EC 2.7.9.1). Catalysed by pyruvate, orthophosphate dikinase: AL523_05520.
- Pyruvate => Oxaloacetate. ATP + Pyruvate + HCO3- <=> ADP + Orthophosphate + Oxaloacetate (R00344, EC 6.4.1.1). Catalysed by pyruvate carboxylase: AL523_14235.
- Hydrogen peroxide => Oxygen. 2 Hydrogen peroxide <=> Oxygen + 2 H2O (R00009, EC 1.11.1.6). Catalysed by catalase: AL523_05975.
- Glycine => L-Serine. 5,10-Methylenetetrahydrofolate + Glycine + H2O <=> Tetrahydrofolate + L-Serine (R00945, EC 2.1.2.1). Catalysed by glycine hydroxymethyltransferase: glyA (AL523_02815).
- Hydroxypyruvate => D-Glycerate. D-Glycerate + NAD+ <=> Hydroxypyruvate + NADH + H+ (R01388, EC 1.1.1.29). Catalysed by glycerate dehydrogenase: AL523_16580.
- Glycine => Ammonia. Glycine + Tetrahydrofolate + NAD+ <=> 5,10-Methylenetetrahydrofolate + Ammonia + CO2 + NADH + H+ (R01221, EC 1.4.1.27). Catalysed by dihydrolipoyl dehydrogenase: lpdA; glycine cleavage system H protein: AL523_02745.
- (S)-Malate <=> Pyruvate. (S)-Malate + NAD+ <=> Pyruvate + CO2 + NADH + H+ (R00214, EC 1.1.1.38). Catalysed by malate dehydrogenase (oxaloacetate-decarboxylating): AL523_08095.
- Formate + Tetrahydrofolate => 10-Formyltetrahydrofolate. Tetrahydrofolate + Formate + ATP <=> ADP + Orthophosphate + 10-Formyltetrahydrofolate (R00943, EC 6.3.4.3). Catalysed by formate--tetrahydrofolate ligase: AL523_13475.
- 10-Formyltetrahydrofolate => 5,10-Methenyltetrahydrofolate. 5,10-Methenyltetrahydrofolate + H2O <=> 10-Formyltetrahydrofolate + H+ (R01655, EC 3.5.4.9). Catalysed by methylenetetrahydrofolate dehydrogenase (NADP+) / methenyltetrahydrofolate cyclohydrolase: AL523_15235.
- 5,10-Methenyltetrahydrofolate => 5,10-Methylenetetrahydrofolate. 5,10-Methylenetetrahydrofolate + NADP+ <=> 5,10-Methenyltetrahydrofolate + NADPH (R01220, EC 1.5.1.5). Catalysed by methylenetetrahydrofolate dehydrogenase (NADP+) / methenyltetrahydrofolate cyclohydrolase: AL523_15235.
- Oxaloacetate => Phosphoenolpyruvate. ATP + Oxaloacetate <=> ADP + Phosphoenolpyruvate + CO2 (R00341, EC 4.1.1.49). Catalysed by phosphoenolpyruvate carboxykinase (ATP): AL523_12080.
- Dihydrolipoylprotein => Lipoylprotein. Dihydrolipoylprotein + NAD+ <=> Lipoylprotein + NADH + H+ (R03815, EC 1.8.1.4). Catalysed by dihydrolipoyl dehydrogenase: lpdA.
- D-Ribose 5-phosphate <=> 5-Phospho-alpha-D-ribose 1-diphosphate. ATP + D-Ribose 5-phosphate <=> AMP + 5-Phospho-alpha-D-ribose 1-diphosphate (R01049, EC 2.7.6.1). Catalysed by ribose-phosphate pyrophosphokinase: AL523_02935, AL523_04715.
- (Z)-But-2-ene-1,2,3-tricarboxylate <=> (2S,3R)-3-Hydroxybutane-1,2,3-tricarboxylate. (2S,3R)-3-Hydroxybutane-1,2,3-tricarboxylate <=> (Z)-But-2-ene-1,2,3-tricarboxylate + H2O (R04425, EC 4.2.1.99). Catalysed by aconitate hydratase A / 2-methylisocitrate dehydratase: acnA.
- 2-Oxoglutarate => Succinyl-CoA. 2-Oxoglutarate + CoA + NAD+ <=> Succinyl-CoA + CO2 + NADH + H+ (R08549, EC 1.2.1.105). Catalysed by dihydrolipoyl dehydrogenase: lpdA.
- alpha-D-Glucose 6-phosphate <=> beta-D-Fructose 6-phosphate (R02740, EC 5.3.1.9). Catalysed by glucose-6-phosphate isomerase: AL523_09835.
- L-Serine => Ammonia + Pyruvate. L-Serine <=> Pyruvate + Ammonia (R00220, EC 4.3.1.17, 4.3.1.19). Catalysed by L-serine dehydratase: sdaAA (AL523_11330), sdaAB (AL523_11335); threonine dehydratase: AL523_10270, AL523_11365.
- Ammonia => Carbamoyl phosphate. ATP + Ammonia + HCO3- <=> ADP + Carbamoyl phosphate + H2O (R00150, EC 2.7.2.2). Catalysed by carbamate kinase: arcC (AL523_00045), arcC (AL523_03625), arcC (AL523_17310).
- D-Gluconic acid => 6-Phospho-D-gluconate. ATP + D-Gluconic acid <=> ADP + 6-Phospho-D-gluconate (R01737, EC 2.7.1.12). Catalysed by gluconokinase: AL523_11625.
- Formaldehyde => Formate. S-(Hydroxymethyl)glutathione + NAD+ <=> S-Formylglutathione + NADH + H+ (R06983, EC 1.1.1.284). Catalysed by S-(hydroxymethyl)glutathione dehydrogenase / alcohol dehydrogenase: AL523_16790.

Modules complete in this genome
- Cysteine biosynthesis, serine => cysteine (M00021)
- Citrate cycle, first carbon oxidation, oxaloacetate => 2-oxoglutarate (M00010)
- Glycolysis, core module involving three-carbon compounds (M00002)
- PRPP biosynthesis, ribose-5P => PRPP (M00005)
- Pentose phosphate pathway, oxidative phase, glucose-6P => ribulose-5P (M00006)
- Glycolysis (Embden-Meyerhof pathway), glucose => pyruvate (M00001)
- Phosphate acetyltransferase-acetate kinase pathway, acetyl-CoA => acetate (M00579)
- Pyruvate oxidation, pyruvate => acetyl-CoA (M00307)
